Cardiolipin Biosynthesis CL(14:0/20:5(5Z,8Z,11Z,14Z,17Z)/18:2(9Z,12Z)/22:5(7Z,10Z,13Z,16Z,19Z)) (PW204010)

Organism: Homo sapiens
Category: Metabolic

Summary
Cardiolipin (CL) is an important component of the inner mitochondrial membrane where it constitutes about 20% of the total lipid composition. It is essential for the optimal function of numerous enzymes that are involved in mitochondrial energy metabolism (Wikipedia). Cardiolipin biosynthesis occurs mainly in the mitochondria, but there also exists an alternative synthesis route for CDP-diacylglycerol that takes place in the endoplasmic reticulum. This second route may supplement this pathway. All membrane-localized enzymes are coloured dark green in the image. First, dihydroxyacetone phosphate (or glycerone phosphate) from glycolysis is used by the cytosolic enzyme glycerol-3-phosphate dehydrogenase [NAD(+)] to synthesize sn-glycerol 3-phosphate. Second, the mitochondrial outer membrane enzyme glycerol-3-phosphate acyltransferase esterifies an acyl-group to the sn-1 position of sn-glycerol 3-phosphate to form 1-acyl-sn-glycerol 3-phosphate (lysophosphatidic acid or LPA). Third, the enzyme 1-acyl-sn-glycerol-3-phosphate acyltransferase converts LPA into phosphatidic acid (PA or 1,2-diacyl-sn-glycerol 3-phosphate) by esterifying an acyl-group to the sn-2 position of the glycerol backbone. PA is then transferred to the inner mitochondrial membrane to continue cardiolipin synthesis. Fourth, magnesium-dependent phosphatidate cytidylyltransferase catalyzes the conversion of PA into CDP-diacylglycerol. Fifth, CDP-diacylglycerol--glycerol-3-phosphate 3-phosphatidyltransferase synthesizes phosphatidylglycerophosphate (PGP). Sixth, phosphatidylglycerophosphatase and protein-tyrosine phosphatase dephosphorylates PGP to form phosphatidylglycerol (PG). Last, cardiolipin synthase catalyzes the synthesis of cardiolipin by transferring a phosphatidyl group from a second CDP-diacylglycerol to PG. It requires a divalent metal cation cofactor.

Proteins
Glycerol-3-phosphate dehydrogenase [NAD(+)], cytoplasmic (GPD1, P21695); 1-Acyl-sn-glycerol-3-phosphate acyltransferase epsilon (AGPAT5, Q9NUQ2); Phosphatidate cytidylyltransferase 2 (CDS2, O95674); CDP-diacylglycerol--glycerol-3-phosphate 3-phosphatidyltransferase, mitochondrial (PGS1, Q32NB8); Phosphatidylglycerophosphatase and protein-tyrosine phosphatase 1 (PTPMT1, Q8WUK0); Cardiolipin synthase (CRLS1, Q9UJA2); Glycerol-3-phosphate acyltransferase

Genes in the diagram
GPAM

Metabolites
CDP-DG(14:0/20:5(5Z,8Z,11Z,14Z,17Z)); CDP-DG(18:2(9Z,12Z)/22:5(7Z,10Z,13Z,16Z,19Z)); Coenzyme A; Cytidine monophosphate; Cytidine triphosphate; Dihydroxyacetone phosphate; Eicosapentaenoyl-CoA; Glycerol 3-phosphate; Hydrogen Ion; LysoPA(14:0/0:0); NAD; NADH; PA(14:0/20:5(5Z,8Z,11Z,14Z,17Z)); PG(16:0/16:0); PGP(14:0/20:5(5Z,8Z,11Z,14Z,17Z)); Phosphate; Pyrophosphate; Tetradecanoyl-CoA ; Water

Reactions among these elements
1. Dihydroxyacetone phosphate + NADH => Glycerol 3-phosphate + NAD; catalysed by Glycerol-3-phosphate dehydrogenase [NAD(+)], cytoplasmic (GPD1)
2. CDP-DG(14:0/20:5(5Z,8Z,11Z,14Z,17Z)) + Glycerol 3-phosphate => PGP(14:0/20:5(5Z,8Z,11Z,14Z,17Z)) + Cytidine monophosphate; catalysed by CDP-diacylglycerol--glycerol-3-phosphate 3-phosphatidyltransferase, mitochondrial
3. Tetradecanoyl-CoA  + Glycerol 3-phosphate => Coenzyme A + LysoPA(14:0/0:0); catalysed by Glycerol-3-phosphate acyltransferase (GPAM), glycerol-3-phosphate acyltransferase
4. LysoPA(14:0/0:0) + Eicosapentaenoyl-CoA => Coenzyme A + PA(14:0/20:5(5Z,8Z,11Z,14Z,17Z)); catalysed by 1-Acyl-sn-glycerol-3-phosphate acyltransferase epsilon

References
PMID 16678169, PMID 21173190, PMID 22409430, PMID 16460752